KBase model GCF_000015045.1: Glyoxylate and dicarboxylate metabolism
Organism: Pelobacter propionicus DSM 2379
7 reactions and 8 genes.
The model file names no subsystems; reactions are grouped by the subsystem or pathway that their identifiers have in BiGG, VMH, KEGG or MetaCyc, so a group may be only a fragment of its pathway.

1. (R)-Glycerate:NAD+ oxidoreductase, EC 1.1.1.60
   NAD + Glycerate <-> NADH + H+ + Tartronate semialdehyde  (cytosol)
   Genes: PPRO_RS10910

2. (R)-Glycerate:NADP+ oxidoreductase, EC 1.1.1.60
   NADP + Glycerate <-> NADPH + H+ + Tartronate semialdehyde  (cytosol)
   Genes: PPRO_RS10910

3. hydrogen-peroxide:hydrogen-peroxide oxidoreductase, EC 1.11.1.21, 1.11.1.6
   2 H2O2 -> 2 H2O + O2  (cytosol)
   Genes: PPRO_RS09585 and PPRO_RS06900

4. L-Glutamate:ferredoxin oxidoreductase (transaminating), EC 1.4.7.1
   2 L-Glutamate + 2 Oxidizedferredoxin <-> 2-Oxoglutarate + L-Glutamine + 2 H+ + 2 Reducedferredoxin  (cytosol)
   Genes: PPRO_RS10740

5. Formate:NAD+ oxidoreductase, EC 1.17.1.9, 1.2.1.2
   NAD + Formate -> NADH + CO2  (cytosol)
   Genes: PPRO_RS13870 and PPRO_RS13825

6. 2-Phosphoglycolate phosphohydrolase, EC 3.1.3.18
   H2O + 2-Phosphoglycolate -> Phosphate + Glycolate  (cytosol)
   Genes: PPRO_RS15940

7. Glycolate:oxygen 2-oxidoreductase, EC 1.1.3.15
   O2 + Glycolate -> H2O2 + Glyoxalate  (cytosol)
   Genes: PPRO_RS12550